Aminobenzoate degradation in Lawsonia intracellularis (strain PHE/MN1-00)
Subsystem of Path2Models BMID000000141400, a genome-scale metabolic model of Lawsonia intracellularis (strain PHE/MN1-00). It holds 1 reaction and 1 gene.
The model assigns no subsystems; reactions are grouped by the KEGG pathway of their KEGG reaction, so a group may be only a fragment of its pathway. Arrows are two-way because the pipeline did not curate directions.

- H2O + 4-nitrophenyl phosphate <=> H(+) + 4-nitrophenolate + phosphate in the intracellular. 4-Nitrophenyl phosphate phosphohydrolase (EC 3.1.3.1, 3.1.3.2, 3.1.3.41), encoded by LI0438.